Glucosinolate biosynthesis in Klebsiella pneumoniae KCTC 2242
Subsystem of Path2Models BMID000000142801, a genome-scale metabolic model of Klebsiella pneumoniae KCTC 2242. It holds 3 reactions and 3 genes.
The model assigns no subsystems; reactions are grouped by the KEGG pathway of their KEGG reaction, so a group may be only a fragment of its pathway. Arrows are two-way because the pipeline did not curate directions.

1. L-Valine:2-oxoglutarate aminotransferase (MNXR32586_i), EC 2.6.1.42, 2.6.1.6
   3-methyl-2-oxobutanoate + L-glutamate ⇌ L-valine zwitterion + 2-oxoglutarate  (intracellular)
   Genes: KPN2242_24360 or KPN2242_16500 or KPN2242_22740

2. L-Isoleucine:2-oxoglutarate aminotransferase (MNXR31743_i), EC 2.6.1.42, 2.6.1.67
   2-oxoglutarate + L-isoleucine zwitterion ⇌ (S)-3-methyl-2-oxovalerate + L-glutamate  (intracellular)
   Genes: KPN2242_24360

3. L-Leucine:2-oxoglutarate aminotransferase (MNXR31792_i), EC 2.6.1.42, 2.6.1.6, 2.6.1.67
   4-methyl-2-oxopentanoate + L-glutamate ⇌ L-leucine zwitterion + 2-oxoglutarate  (intracellular)
   Genes: KPN2242_24360

Genes: KPN2242_24360, KPN2242_16500, KPN2242_22740